Acylglycerides metabolism in Homo sapiens
Subsystem of blankName (saracardoso/Metabolic_Models), a genome-scale metabolic model of Homo sapiens. It holds 21 reactions and 39 genes.

- chylomicron -> chylomicron remnant + 77243 TAG-chylomicron pool in the extracellular. MAR00001 (EC 3.1.1.34, 3.1.1.23), encoded by MGLL or ABHD12 or SDC1 or HSPG2 or ABHD6 or LPL or GPIHBP1. PMID 3942763, 1279089, 5057882, 8728311, 16200213. Closed in the default model.
- H2O + TAG-chylomicron pool -> 1,2-diacylglycerol-chylomicron pool + fatty acid-chylomicron pool in the extracellular. MAR00002 (EC 3.1.1.34), encoded by LPL. KEGG R02250. Closed in the default model.
- 1,2-diacylglycerol-chylomicron pool + H2O -> 1-acylglycerol-chylomicron pool + fatty acid-chylomicron pool in the extracellular. MAR00003 (EC 3.1.1.3), encoded by PNPLA4 or LIPE or PNPLA3 or LIPG or AADAC or DAGLA or DAGLB or LIPC or CEL or PNLIP or PNPLA2 or LIPF or PNLIPRP1 or PNLIPRP3 or PNLIPRP2. PMID 11040182, 1379598, 11812220, 15224187. KEGG R02687. Closed in the default model.
- 1-acylglycerol-chylomicron pool + H2O -> glycerol + fatty acid-chylomicron pool in the cytosol. MAR00005 (EC 3.1.1.23), encoded by MGLL or ABHD12 or ABHD6. PMID 2318975, 15272052, 8526865, 889853, 9341166. KEGG R01351.
- FAD + sn-glycerol-3-phosphate -> DHAP + FADH2 in the mitochondria. MAR00449 (EC 1.1.5.3), encoded by GPD2. PMID 7821823, 8687421, 8163052. KEGG R00848; MetaNetX MNXR99875.
- 1,2-diacylglycerol-LD-PI pool + H2O -> 1-acylglycerol-LD-PI pool + H+ + fatty acid pool in the cytosol. MAR00668 (EC 3.1.1.3), encoded by PNPLA4 or LIPE or PNPLA3 or LIPG or AADAC or DAGLA or DAGLB or LIPC or CEL or PNLIP or PNPLA2 or LIPF or PNLIPRP1 or PNLIPRP3 or PNLIPRP2. PMID 11812220, 15224187. KEGG R02687.
- 1-acylglycerol-LD-PI pool + H2O -> glycerol + H+ + fatty acid pool in the cytosol. MAR00683 (EC 3.1.1.23), encoded by MGLL or ABHD12 or ABHD6. PMID 15272052, 8526865, 889853, 9341166. KEGG R01351.
- 1,2-diacylglycerol-LD-PC pool + H2O -> 1-acylglycerol-LD-PC pool + H+ + fatty acid pool in the cytosol. MAR00669 (EC 3.1.1.3), encoded by PNPLA4 or LIPE or PNPLA3 or LIPG or AADAC or DAGLA or DAGLB or LIPC or CEL or PNLIP or PNPLA2 or LIPF or PNLIPRP1 or PNLIPRP3 or PNLIPRP2. PMID 11812220, 15224187. KEGG R02687.
- 1-acylglycerol-LD-PC pool + H2O -> glycerol + H+ + fatty acid pool in the cytosol. MAR00680 (EC 3.1.1.23), encoded by MGLL or ABHD12 or ABHD6. PMID 15272052, 8526865, 889853, 9341166. KEGG R01351.
- 1,2-diacylglycerol-LD-PE pool + H2O -> 1-acylglycerol-LD-PE pool + H+ + fatty acid pool in the cytosol. MAR00670 (EC 3.1.1.3), encoded by PNPLA4 or LIPE or PNPLA3 or LIPG or AADAC or DAGLA or DAGLB or LIPC or CEL or PNLIP or PNPLA2 or LIPF or PNLIPRP1 or PNLIPRP3 or PNLIPRP2. PMID 11812220, 15224187. KEGG R02687.
- 1-acylglycerol-LD-PE pool + H2O -> glycerol + H+ + fatty acid pool in the cytosol. MAR00681 (EC 3.1.1.23), encoded by MGLL or ABHD12 or ABHD6. PMID 15272052, 8526865, 889853, 9341166. KEGG R01351.
- 1,2-diacylglycerol-LD-PS pool + H2O -> 1-acylglycerol-LD-PS pool + H+ + fatty acid pool in the cytosol. MAR00671 (EC 3.1.1.3), encoded by PNPLA4 or LIPE or PNPLA3 or LIPG or AADAC or DAGLA or DAGLB or LIPC or CEL or PNLIP or PNPLA2 or LIPF or PNLIPRP1 or PNLIPRP3 or PNLIPRP2. PMID 11812220, 15224187. KEGG R02687.
- 1-acylglycerol-LD-PS pool + H2O -> glycerol + H+ + fatty acid pool in the cytosol. MAR00682 (EC 3.1.1.23), encoded by MGLL or ABHD12 or ABHD6. PMID 15272052, 8526865, 889853, 9341166. KEGG R01351.
- 1,2-diacylglycerol-LD-SM pool + H2O -> 1-acylglycerol-LD-SM pool + H+ + fatty acid pool in the cytosol. MAR00672 (EC 3.1.1.3), encoded by PNPLA4 or LIPE or PNPLA3 or LIPG or AADAC or DAGLA or DAGLB or LIPC or CEL or PNLIP or PNPLA2 or LIPF or PNLIPRP1 or PNLIPRP3 or PNLIPRP2. PMID 11812220, 15224187. KEGG R02687.
- 1-acylglycerol-LD-SM pool + H2O -> glycerol + H+ + fatty acid pool in the cytosol. MAR00684 (EC 3.1.1.23), encoded by MGLL or ABHD12 or ABHD6. PMID 15272052, 8526865, 889853, 9341166. KEGG R01351.
- DHAP + acyl-CoA pool -> acylglycerone-phosphate + CoA in the cytosol. MAR07588 (EC 2.3.1.42), encoded by GNPAT. KEGG R01013; MetaNetX MNXR97362. Closed in the default model.
- 1,2-diacylglycerol-LD-TAG pool + ATP -> ADP + H+ + phosphatidate-LD-TAG pool in the cytosol. MAR00604 (EC 2.7.1.107), encoded by DGKG or DGKA or DGKD or DGKH or DGKB or DGKQ or DGKZ or DGKE or DGKI or DGKK. KEGG R02240. Closed in the default model.
- 1,2-diacylglycerol-LD-TAG pool + acyl-CoA pool -> CoA + TAG-LD pool in the cytosol. MAR00605 (EC 2.3.1.20, 2.3.1.22), encoded by DGAT2 or MOGAT3 or MOGAT1 or MOGAT2 or DGAT1. PMID 9789033. KEGG R02251. Closed in the default model.
- H2O + TAG-LD pool -> 1,2-diacylglycerol-LD-TAG pool + H+ + fatty acid pool in the cytosol. MAR00665 (EC 3.1.1.3), encoded by PNPLA4 or LIPE or PNPLA3 or LIPG or AADAC or DAGLA or DAGLB or LIPC or CEL or PNLIP or PNPLA2 or LIPF or PNLIPRP1 or PNLIPRP3 or PNLIPRP2. PMID 11812220, 15224187. KEGG R02250. Closed in the default model.
- 1,2-diacylglycerol-LD-TAG pool + H2O -> 1-acylglycerol-LD-TG1 pool + H+ + fatty acid pool in the cytosol. MAR00667 (EC 3.1.1.3), encoded by PNPLA4 or LIPE or PNPLA3 or LIPG or AADAC or DAGLA or DAGLB or LIPC or CEL or PNLIP or PNPLA2 or LIPF or PNLIPRP1 or PNLIPRP3 or PNLIPRP2. PMID 11812220, 15224187. KEGG R02687.
- 1-acylglycerol-LD-TG1 pool + H2O -> glycerol + H+ + fatty acid pool in the cytosol. MAR00679 (EC 3.1.1.23), encoded by MGLL or ABHD12 or ABHD6. PMID 15272052, 8526865, 889853, 9341166. KEGG R01351.